v4.1.2 (Halion1/dFBA-Y.lipo): Starch and sucrose metabolism
Organism: Yarrowia lipolytica
19 reactions and 26 genes.

1. alpha,alpha-trehalase (y000193), EC 3.2.1.28
   H2O + trehalose → 2 D-glucose  (vacuole)
   Genes: YALI0E07744g
   Note: Reaction included due to orthology with S. cerevisiae gene, added by getModelFromHomology

2. exo-1,3-beta-glucan glucohydrase (y000370), EC 3.2.1.58, 3.2.1.6
   (1-3)-beta-D-glucan + H2O → D-glucose  (extracellular)
   Genes: YALI0B03564g or YALI0B17996g or YALI0F05390g
   Evidence: PMID 8458852
   Note: Reaction included due to orthology and bidirectional BLAST with S. cerevisiae gene, added by getModelFromHomology

3. glucan 1,4-alpha-glucosidase, vacuole (y000464), EC 3.2.1.3
   glycogen + H2O → D-glucose  (vacuole)
   Genes: YALI0E05203g
   Evidence: PMID 11486014
   Note: Reaction included due to orthology with S. cerevisiae gene, added by getModelFromHomology

4. hexokinase (D-fructose:ATP) (y000533), EC 2.7.1.1
   ATP + D-fructose → ADP + D-fructose 6-phosphate + H+  (cytoplasm)
   Genes: YALI0B22308g
   Note: Reaction included due to bidirectional BLAST with S. cerevisiae gene, added by getModelFromHomology

5. glucose-6-phosphate isomerase (y000467), EC 5.3.1.9
   D-glucose 6-phosphate ⇌ D-fructose 6-phosphate  (cytoplasm)
   Genes: YALI0F07711g
   Evidence: PMID 8435847
   Note: Reaction included due to orthology and bidirectional BLAST with S. cerevisiae gene, added by getModelFromHomology

6. hexokinase (D-mannose:ATP) (y000535), EC 2.7.1.1
   ATP + D-mannose → ADP + D-mannose 6-phosphate + H+  (cytoplasm)
   Genes: YALI0B22308g
   Note: Reaction included due to bidirectional BLAST with S. cerevisiae gene, added by getModelFromHomology

7. phosphopentomutase (y000907), EC 5.4.2.2, 5.4.2.7
   alpha-D-ribose 1-phosphate ⇌ ribose-5-phosphate  (cytoplasm)
   Genes: YALI0E02090g or YALI0E02244g
   Note: Reaction included due to orthology and bidirectional BLAST with S. cerevisiae gene, added by getModelFromHomology

8. sucrose hydrolyzing enxyme (y001024), EC 3.2.1.26
   H2O + sucrose → D-fructose + D-glucose  (extracellular)
   Genes: YALI0E26719g
   Note: Reaction included due to orthology and bidirectional BLAST with S. cerevisiae gene, added by getModelFromHomology

9. cellobiose glucohydrolase (y300056), EC 3.2.1.21
   H2O + cellobiose → 2 D-glucose  (cytoplasm)
   Genes: YALI0F01672g or YALI0D18381g or YALI0B14289g
   Note: Reaction included from KEGG

10. hexokinase (D-glucose:ATP) (y000534), EC 2.7.1.1, 2.7.1.2
   ATP + D-glucose → ADP + D-glucose 6-phosphate + H+  (cytoplasm)
   Genes: YALI0B22308g or YALI0E15488g
   Evidence: PMID 6394965
   Note: Reaction included due to bidirectional BLAST with S. cerevisiae gene, added by getModelFromHomology

11. alpha,alpha-trehalose-phosphate synthase (UDP-forming) (y000195), EC 2.4.1.15, 3.1.3.12
   D-glucose 6-phosphate + UDP-D-glucose → alpha,alpha-trehalose 6-phosphate + H+ + UDP  (cytoplasm)
   Genes: YALI0E14685g and YALI0D14476g and YALI0E31086g
   Evidence: PMID 21623372
   Note: Reaction included due to orthology and bidirectional BLAST with S. cerevisiae gene, added by getModelFromHomology, manual curated grRules

12. trehalose-phosphatase (y001051), EC 2.4.1.15, 3.1.3.12
   alpha,alpha-trehalose 6-phosphate + H2O → phosphate + trehalose  (cytoplasm)
   Genes: YALI0E14685g and YALI0D14476g and YALI0E31086g
   Evidence: PMID 21623372
   Note: Reaction included due to orthology and bidirectional BLAST with S. cerevisiae gene, added by getModelFromHomology, manual curated grRules

13. alpha,alpha-trehalase (y000194), EC 3.2.1.28
   H2O + trehalose → 2 D-glucose  (cytoplasm)
   Genes: YALI0D15598g
   Evidence: PMID 8764988
   Note: Reaction included due to orthology and bidirectional BLAST with S. cerevisiae gene, added by getModelFromHomology

14. phosphoglucomutase (y000888), EC 5.4.2.2
   D-glucose 6-phosphate ⇌ D-glucose 1-phosphate  (cytoplasm)
   Genes: YALI0E02090g
   Evidence: PMID 18042468, 8119301
   Note: Reaction included due to orthology and bidirectional BLAST with S. cerevisiae gene, added by getModelFromHomology

15. UTP-glucose-1-phosphate uridylyltransferase (y001084), EC 2.7.7.9
   D-glucose 1-phosphate + H+ + UTP ⇌ diphosphate + UDP-D-glucose  (cytoplasm)
   Genes: YALI0A02310g
   Evidence: PMID 7588797
   Note: Reaction included due to orthology and bidirectional BLAST with S. cerevisiae gene, added by getModelFromHomology

16. 1,3-beta-glucan synthase (y000005), EC 2.4.1.34
   UDP-D-glucose [cytoplasm] → (1-3)-beta-D-glucan [cell envelope] + H+ [cytoplasm] + UDP [cytoplasm]
   Genes: YALI0C01411g or YALI0E21021g
   Evidence: PMID 7649185

17. glycogen (starch) synthase (y000510), EC 2.4.1.11, 2.4.1.186
   H2O + UDP-D-glucose → glycogen + H+ + UDP  (cytoplasm)
   Genes: (YALI0C21065g and YALI0F18502g) or (YALI0F08723g and YALI0F18502g)
   Evidence: PMID 8900126
   Note: Reaction included due to orthology and bidirectional BLAST with S. cerevisiae gene, added by getModelFromHomology, manual curated grRules

18. glucan 1,4-alpha-glucosidase (y000463), EC 2.4.1.25, 3.2.1.33
   glycogen + H2O → D-glucose  (cytoplasm)
   Genes: YALI0A19074g
   Evidence: PMID 11094287
   Note: Reaction included due to orthology and bidirectional BLAST with S. cerevisiae gene, added by getModelFromHomology

19. glycogen phosphorylase (y000511), EC 2.4.1.1
   glycogen + phosphate → D-glucose 1-phosphate  (cytoplasm)
   Genes: YALI0F04169g
   Note: Reaction included due to orthology and bidirectional BLAST with S. cerevisiae gene, added by getModelFromHomology